One subsystem of Solarfood_original (AzizBenA/iABA974_SoF1_GEM), a genome-scale metabolic model of an organism or community that the file does not name: 8 reactions and 6 genes.
The model file names no subsystems; reactions are grouped by the subsystem or pathway that their identifiers have in BiGG, VMH, KEGG or MetaCyc, so a group may be only a fragment of its pathway.

1. Alanine racemase, EC 5.1.1.1
   L-Alanine ⇌ D-Alanine  (cytosol)
   Genes: AAFOLC_09375

2. L-alanine transaminase, EC 2.6.1.2
   2-Oxoglutarate + L-Alanine ⇌ L-Glutamate + Pyruvate  (cytosol)
   Genes: AAFOLC_14095

3. Aspartate transaminase, EC 2.6.1.1
   2-Oxoglutarate + L-Aspartate ⇌ L-Glutamate + Oxaloacetate  (cytosol)
   Genes: AAFOLC_09940 or AAFOLC_21170

4. L-asparaginase, EC 3.5.1.1, 3.5.1.38, 3.5.5.4
   L-Asparagine + H2O → L-Aspartate + Ammonium  (periplasm)
   Genes: AAFOLC_21170

5. L-asparaginase, EC 3.5.1.1, 3.5.1.38, 3.5.5.4
   L-Asparagine + H2O → L-Aspartate + Ammonium  (cytosol)
   Genes: AAFOLC_21170

6. Asparagine synthase (glutamine-hydrolysing), EC 6.3.5.4
   L-Aspartate + ATP + L-Glutamine + H2O → AMP + L-Asparagine + L-Glutamate + H+ + Diphosphate  (cytosol)
   Genes: AAFOLC_18820

7. Asparagine synthetase, EC 6.3.1.1, 6.3.5.4
   L-Aspartate + ATP + Ammonium → AMP + L-Asparagine + H+ + Diphosphate  (cytosol)
   Genes: AAFOLC_18820

8. L-aspartate oxidase, EC 1.4.3.16, 1.4.3.2
   L-Aspartate + H2O + O2 → Hydrogen peroxide + Ammonium + Oxaloacetate  (cytosol)
   Genes: AAFOLC_00365

Genes: AAFOLC_09375, AAFOLC_14095, AAFOLC_21170, AAFOLC_18820, AAFOLC_00365, AAFOLC_09940

Subsystem: Alanine and Aspartate Metabolism